iCN718 strain model 470.1576: Aminophosphonate metabolism
Organism: Acinetobacter baumannii strain 470.1576
3 reactions and 4 genes.

reaction | equation | compartment | EC | gene rule | PMID
AEPPYRTA: 2 aminoethylphosphonate pyruvate transaminase | 2-Aminoethylphosphonate + Pyruvate <=> Phosphonoacetaldehyde + L-Alanine | cytosol | 2.6.1.37 | ABAYE2318 | -
PALDH: Phosphonoacetaldehyde hydrolase | Phosphonoacetaldehyde + H2O <=> Acetaldehyde + Phosphate | cytosol | 3.11.1.1 | ABAYE2317 | -
CERMT | 2-Aminoethylphosphonate + N-acylsphingosine <=> CMP C9H12N3O8P + Ceramide 1-phosphate(2-) | cytosol | - | ABAYE1103 or ABAYE3258 | -

Genes: ABAYE2318, ABAYE2317, ABAYE1103, ABAYE3258